# Cardiolipin Biosynthesis CL(i-12:0/18:2(9Z,11Z)/a-21:0/a-13:0) (SMP0049195, PW050103)

Organism: Homo sapiens
Category: Disease

## Description
Cardiolipin (CL) is an important component of the inner mitochondrial membrane where it constitutes about 20% of the total lipid composition. It is essential for the optimal function of numerous enzymes that are involved in mitochondrial energy metabolism. (Wikipedia) Cardiolipin biosynthesis occurs mainly in the mitochondria, but there also exists an alternative synthesis route for CDP-diacylglycerol that takes place in the endoplasmic reticulum. This second route may supplement this pathway. All membrane-localized enzymes are coloured dark green in the image. First, dihydroxyacetone phosphate (or glycerone phosphate) from glycolysis is used by the cytosolic enzyme glycerol-3-phosphate dehydrogenase [NAD(+)] to synthesize sn-glycerol 3-phosphate. Second, the mitochondrial outer membrane enzyme glycerol-3-phosphate acyltransferase esterifies an acyl-group to the sn-1 position of sn-glycerol 3-phosphate to form 1-acyl-sn-glycerol 3-phosphate (lysophosphatidic acid or LPA). Third, the enzyme 1-acyl-sn-glycerol-3-phosphate acyltransferase converts LPA into phosphatidic acid (PA or 1,2-diacyl-sn-glycerol 3-phosphate) by esterifying an acyl-group to the sn-2 position of the glycerol backbone. PA is then transferred to the inner mitochondrial membrane to continue cardiolipin synthesis. Fourth, magnesium-dependent phosphatidate cytidylyltransferase catalyzes the conversion of PA into CDP-diacylglycerol. Fifth, CDP-diacylglycerol--glycerol-3-phosphate 3-phosphatidyltransferase synthesizes phosphatidylglycerophosphate (PGP). Sixth, phosphatidylglycerophosphatase and protein-tyrosine phosphatase dephosphorylates PGP to form phosphatidylglycerol (PG). Last, cardiolipin synthase catalyzes the synthesis of cardiolipin by transferring a phosphatidyl group from a second CDP-diacylglycerol to PG. It requires a divalent metal cation cofactor. Newly synthesized cardiolipins undergo remodeling, a process carried out by the enzyme tafazzin. A mutated tafazzin gene disrupts this post-synthetic remodeling and causes Barth syndrome (BTHS), an X-linked human disease (PMID: 16973164). BTHS patients seem to lack acyl specificity and consequently, many potential cardiolipin species can exist (PMID: 16226238).

## Proteins
Phosphatidate cytidylyltransferase 2 (CDS2, O95674); Cardiolipin synthase (CRLS1, Q9UJA2); CDP-diacylglycerol--glycerol-3-phosphate 3-phosphatidyltransferase, mitochondrial (PGS1, Q32NB8); Glycerol-3-phosphate acyltransferase 1, mitochondrial (GPAM, Q9HCL2); Glycerol-3-phosphate dehydrogenase [NAD(+)], cytoplasmic (GPD1, P21695); Phosphatidylglycerophosphatase and protein-tyrosine phosphatase 1 (PTPMT1, Q8WUK0); 1-acyl-sn-glycerol-3-phosphate acyltransferase epsilon (AGPAT5, Q9NUQ2)

## Metabolites
(9Z,11Z)-Octadecadienoyl-CoA; CDP-DG(a-21:0/a-13:0); CDP-DG(i-12:0/18:2(9Z,11Z)); CL(i-12:0/18:2(9Z,11Z)/a-21:0/a-13:0); Coenzyme A; Cytidine monophosphate; Cytidine triphosphate; Dihydroxyacetone phosphate; Glycerol 3-phosphate; Hydrogen Ion; Isododecanoyl-CoA; LPA(i-12:0/0:0); NAD; NADH; PA(i-12:0/18:2(9Z,11Z)); PG(i-12:0/18:2(9Z,11Z)); PGP(i-12:0/18:2(9Z,11Z)); Phosphate; Pyrophosphate; Water

## Steps
1. NADH + Dihydroxyacetone phosphate + Hydrogen Ion => NAD + Glycerol 3-phosphate; enzyme: Glycerol-3-phosphate dehydrogenase [NAD(+)], cytoplasmic (GPD1)
2. Isododecanoyl-CoA + Glycerol 3-phosphate => Coenzyme A + LPA(i-12:0/0:0); enzyme: Glycerol-3-phosphate acyltransferase 1, mitochondrial (GPAM)
3. LPA(i-12:0/0:0) + (9Z,11Z)-Octadecadienoyl-CoA => Coenzyme A + PA(i-12:0/18:2(9Z,11Z)); enzyme: 1-acyl-sn-glycerol-3-phosphate acyltransferase epsilon (AGPAT5)
4. Cytidine triphosphate + PA(i-12:0/18:2(9Z,11Z)) => CDP-DG(i-12:0/18:2(9Z,11Z)) + Pyrophosphate; enzyme: Phosphatidate cytidylyltransferase 2 (CDS2); EC 2.7.7.41
5. CDP-DG(i-12:0/18:2(9Z,11Z)) + Glycerol 3-phosphate => Cytidine monophosphate + PGP(i-12:0/18:2(9Z,11Z)); enzyme: CDP-diacylglycerol--glycerol-3-phosphate 3-phosphatidyltransferase, mitochondrial (PGS1); EC 2.7.8.5
6. PGP(i-12:0/18:2(9Z,11Z)) + Water => PG(i-12:0/18:2(9Z,11Z)) + Phosphate; enzyme: Phosphatidylglycerophosphatase and protein-tyrosine phosphatase 1 (PTPMT1)
7. PG(i-12:0/18:2(9Z,11Z)) + CDP-DG(a-21:0/a-13:0) => Cytidine monophosphate + CL(i-12:0/18:2(9Z,11Z)/a-21:0/a-13:0); enzyme: Cardiolipin synthase (CRLS1)

## Linked pathways
Glycolysis via Dihydroxyacetone phosphate

## References
PMID 16678169, PMID 21173190, PMID 22409430, PMID 18238778, PMID 16460752, PMID 24549054, PMID 7772607, PMID 14702039, PMID 17974005